One subsystem of model_spneumoniaeR6 (BioSystemsUM/BioISO), a genome-scale metabolic model of an organism or community that the file does not name: 17 reactions and 12 genes.

- (2R,3S)-3-Isopropylmalate + NAD+ => NADH + (2S)-2-Isopropyl-3-oxosuccinate + H+ in the cytoplasmic. (2R,3S)-3-Isopropylmalate+NAD+=>(2S)-2-Isopropyl-3-oxosuccinate+NADH+H+ (EC 1.1.1.85), encoded by leuB.
- (2S)-2-Isopropyl-3-oxosuccinate => 4-Methyl-2-oxopentanoate + CO2 in the cytoplasmic. (2S)-2-Isopropyl-3-oxosuccinate=>4-Methyl-2-oxopentanoate+CO2 (EC 1.1.1.85), encoded by leuB or spr1140.
- 4-Methyl-2-oxopentanoate + L-Glutamate => 2-Oxoglutarate + L-Leucine in the cytoplasmic. 4-Methyl-2-oxopentanoate+L-Glutamate=>L-Leucine+2-Oxoglutarate (EC 2.6.1.42, 2.6.1.6), encoded by ilvE.
- 2-Oxoglutarate + L-Phenylalanine <=> Phenylpyruvate + L-Glutamate in the cytoplasmic. L-Phenylalanine+2-Oxoglutarate<=>Phenylpyruvate+L-Glutamate (EC 2.6.1.1, 2.6.1.5, 2.6.1.57, 2.6.1.9), encoded by aspC or spr1404 or aspB.
- (S)-3-Methyl-2-oxopentanoic acid + L-Glutamate => 2-Oxoglutarate + L-Isoleucine in the cytoplasmic. (S)-3-Methyl-2-oxopentanoicacid+L-Glutamate=>L-Isoleucine+2-Oxoglutarate (EC 2.6.1.42), encoded by ilvE.
- Oxaloacetate + L-Glutamate => 2-Oxoglutarate + L-Aspartate in the cytoplasmic. Oxaloacetate+L-Glutamate=>L-Aspartate+2-Oxoglutarate (EC 2.6.1.1), encoded by spr1404 or aspC or aspB.
- L-Aspartate + ATP => 4-Phospho-L-aspartate + ADP in the cytoplasmic. ATP+L-Aspartate=>ADP+4-Phospho-L-aspartate (EC 2.7.2.4), encoded by lysC.
- H+ + 4-Phospho-L-aspartate + NADPH => NADP+ + L-Aspartate 4-semialdehyde + Orthophosphate in the cytoplasmic. 4-Phospho-L-aspartate+NADPH+H+=>L-Aspartate4-semialdehyde+Orthophosphate+NADP+ (EC 1.2.1.11), encoded by asd.
- 3-Methyl-2-oxobutanoic acid + L-Glutamate => L-Valine + 2-Oxoglutarate in the cytoplasmic. 3-Methyl-2-oxobutanoicacid+L-Glutamate=>L-Valine+2-Oxoglutarate (EC 2.6.1.42, 2.6.1.6), encoded by ilvE.
- NADP+ + (R)-2,3-Dihydroxy-3-methylpentanoate <=> H+ + NADPH + (R)-3-Hydroxy-3-methyl-2-oxopentanoate in the cytoplasmic. (R)-2,3-Dihydroxy-3-methylpentanoate+NADP+<=>(R)-3-Hydroxy-3-methyl-2-oxopentanoate+NADPH+H+ (EC 1.1.1.86), encoded by ilvC.
- (S)-2-Aceto-2-hydroxybutanoate <=> (R)-3-Hydroxy-3-methyl-2-oxopentanoate in the cytoplasmic. (S)-2-Aceto-2-hydroxybutanoate<=>(R)-3-Hydroxy-3-methyl-2-oxopentanoate (EC 1.1.1.86, 5.4.99.3), encoded by ilvC.
- (R)-2,3-Dihydroxy-3-methylpentanoate => H2O + (S)-3-Methyl-2-oxopentanoic acid in the cytoplasmic. (R)-2,3-Dihydroxy-3-methylpentanoate=>(S)-3-Methyl-2-oxopentanoicacid+H2O (EC 4.2.1.9), encoded by ilvD.
- Pyruvate + 2-Oxobutanoate => (S)-2-Aceto-2-hydroxybutanoate + CO2 in the cytoplasmic. Pyruvate+2-Oxobutanoate=>(S)-2-Aceto-2-hydroxybutanoate+CO2 (EC 2.2.1.6), encoded by ilvB and ilvH.
- 2 Pyruvate => (S)-2-Acetolactate + CO2 in the cytoplasmic. 2Pyruvate=>(S)-2-Acetolactate+CO2 (EC 2.2.1.6), encoded by ilvB and ilvH.
- (S)-2-Acetolactate => 3-Hydroxy-3-methyl-2-oxobutanoic acid in the cytoplasmic. (S)-2-Acetolactate=>3-Hydroxy-3-methyl-2-oxobutanoicacid (EC 1.1.1.86, 5.4.99.3), encoded by ilvC.
- 3-Hydroxy-3-methyl-2-oxobutanoic acid + H+ + NADPH => NADP+ + (R)-2,3-Dihydroxy-3-methylbutanoate in the cytoplasmic. 3-Hydroxy-3-methyl-2-oxobutanoicacid+NADPH+H+=>(R)-2,3-Dihydroxy-3-methylbutanoate+NADP+ (EC 1.1.1.86), encoded by ilvC.
- (R)-2,3-Dihydroxy-3-methylbutanoate => H2O + 3-Methyl-2-oxobutanoic acid in the cytoplasmic. (R)-2,3-Dihydroxy-3-methylbutanoate=>3-Methyl-2-oxobutanoicacid+H2O (EC 4.2.1.9), encoded by ilvD.

Genes: leuB, spr1140, ilvC, lysC, ilvD, asd, ilvE, spr1404, aspC, aspB, ilvB, ilvH

Subsystem: 2-Oxocarboxylic acid metabolism